GLYCINE, SERINE, AND THREONINE METABOLISM in an organism or community that the file does not name
Subsystem of iCHO_K1_used (KontoravdiLab/Bilevel-strain-design), a genome-scale metabolic model of an organism or community that the file does not name. It holds 3 reactions and 6 genes.

reaction | equation | compartment | EC | gene rule | PMID
GLYCLm: glycine cleavage system, mitochondrial | NAD(1-) + Glycine + 5,6,7,8-Tetrahydrofolate <-> NADH(2-) + CO2 + Ammonium + 5,10-Methylenetetrahydrofolate | mitochondrion | 1.4.4.2, 1.8.1.4, 2.1.2.10 | (100763091) and (100689437) and (100765652) or (100763091) and (100774281) and (100765652) | -
THRA: L-threonine aldolase | L-threonine -> Glycine + acetaldehyde | cytosol | 4.1.2.48, 4.1.2.5 | 100769555 | -
ALR: Aldose reductase | NADP(-3) + H2O + methylglyoxal -> 2 proton + NADPH(-4) + pyruvate | cytosol | 1.2.1.19, 1.2.1.23, 1.2.1.49 | 100751272 | -